Organism: Caenorhabditis elegans
Category: Metabolic

## Summary
A triglyceride (TG, triacylglycerol, TAG, or triacylglyceride) is an ester derived from glycerol and three fatty acids. Triglycerides are the main constituents of body fat in humans and other animals, as well as vegetable fat (Wikipedia). De novo biosynthesis of triglycerides is also known as the phosphatidic acid pathway. All membrane-localized enzymes are coloured dark green in the image. First, dihydroxyacetone phosphate (or glycerone phosphate) from glycolysis is used by the cytoplasmic enzyme glycerol-3-phosphate dehydrogenase [NAD(+)] to synthesize sn-glycerol 3-phosphate. Second, the mitochondrial outer membrane enzyme glycerol-3-phosphate acyltransferase esterifies an acyl-group to the sn-1 position of sn-glycerol 3-phosphate to form 1-acyl-sn-glycerol 3-phosphate (lysophosphatidic acid or LPA). The next three steps are localized to the endoplasmic reticulum membrane. The enzyme 1-acyl-sn-glycerol-3-phosphate acyltransferase converts LPA into phosphatidic acid (1,2-diacyl-sn-glycerol 3-phosphate) by esterifying an acyl-group to the sn-2 position of the glycerol backbone. Next, phosphatidate phosphatase catalyzes the conversion of phosphatidic acid into diacylglycerol. Last, the enzyme diacylglycerol O-acyltransferase synthesizes triacylglycerol from diacylglycerol and a fatty acyl-CoA.

## Reactions and transport
1. NADH + Dihydroxyacetone phosphate + Hydrogen Ion => NAD + Glycerol 3-phosphate; catalysed by Glycerol-3-phosphate dehydrogenase [NAD(+)], cytoplasmic (gpdh-2)
2. Glycerol 3-phosphate + cis-Vaccenoyl-CoA => Coenzyme A + LPA(18:1(11Z)/0:0); catalysed by Probable glycerol-3-phosphate acyltransferase, mitochondrial (acl-6)
3. Transport: LPA(18:1(11Z)/0:0) [Mitochondrial Outer Membrane] => LPA(18:1(11Z)/0:0) [Endoplasmic Reticulum Membrane]
4. LPA(18:1(11Z)/0:0) + cis-Vaccenoyl-CoA => Coenzyme A + PA(18:1(11Z)/18:1(11Z)); catalysed by Putative 1-acyl-sn-glycerol-3-phosphate acyltransferase acl-1 (acl-1)
5. Water + PA(18:1(11Z)/18:1(11Z)) => Phosphate + DG(18:1(11Z)/18:1(11Z)/0:0); catalysed by LiPIN (Mammalian lipodystrophy associated) homolog (lpin-1)
6. Dihomo-gamma-Linolenoyl-CoA + DG(18:1(11Z)/18:1(11Z)/0:0) => Coenzyme A + TG(18:1(11Z)/18:1(11Z)/20:3(8Z,11Z,14Z)); catalysed by O-acyltransferase (mboa-2)

## Linked pathways
Glycolysis via Dihydroxyacetone phosphate

## Proteins
Probable glycerol-3-phosphate dehydrogenase 2 (gpdh-2, P34517); O-acyltransferase (mboa-2, Q9NCE1); LiPIN (Mammalian lipodystrophy associated) homolog (lpin-1, Q9XXT5); Putative 1-acyl-sn-glycerol-3-phosphate acyltransferase acl-1 (acl-1, Q93841); Probable glycerol-3-phosphate acyltransferase, mitochondrial (acl-6, Q22949)

## Metabolites
Coenzyme A; DG(18:1(11Z)/18:1(11Z)/0:0); Dihomo-gamma-Linolenoyl-CoA; Dihydroxyacetone phosphate; Glycerol 3-phosphate; Hydrogen Ion; LPA(18:1(11Z)/0:0); NAD; NADH; PA(18:1(11Z)/18:1(11Z)); Phosphate; TG(18:1(11Z)/18:1(11Z)/20:3(8Z,11Z,14Z)); Water; cis-Vaccenoyl-CoA

Pathway: De Novo Triacylglycerol Biosynthesis TG(18:1(11Z)/18:1(11Z)/20:3(8Z,11Z,14Z)) (SMP0086190, PW087209)